One subsystem of EMBL GEMs Ruminococcus gauvreauii DSM 19829, a genome-scale metabolic model of Ruminococcus gauvreauii DSM 19829: 6 reactions and 1 gene.
The model file names no subsystems; reactions are grouped by the subsystem or pathway that their identifiers have in BiGG, VMH, KEGG or MetaCyc, so a group may be only a fragment of its pathway.

reaction | equation | compartment | EC | gene rule | PMID
3 Hydroxyacyl ACPCoA Transacylase | (R)-3-Hydroxydecanoyl-[acyl-carrier protein] + Coenzyme A ⇌ Acyl carrier protein + (R)-Hydroxydecanoyl-CoA | cytosol | - | - | -
3 Hydroxyacyl ACPCoA Transacylase | (R)-3-Hydroxydodecanoyl-[acyl-carrier protein] + Coenzyme A ⇌ Acyl carrier protein + (R)-3-Hydroxydodecanoyl-CoA | cytosol | - | - | -
3 Hydroxyacyl ACPCoA Transacylase | (R)-3-Hydroxytetradecanoyl-[acyl-carrier protein] + Coenzyme A ⇌ Acyl carrier protein + (R)-3-hydroxytetradecanoyl-coa | cytosol | - | - | -
3R  3 Hydroxyacyl CoANADP oxidoreductase | 3-Oxotetradecanoyl-CoA + H+ + Nicotinamide adenine dinucleotide phosphate - reduced ⇌ Nicotinamide adenine dinucleotide phosphate + (R)-3-hydroxytetradecanoyl-coa | cytosol | 1.1.1.36 | WP_028528432.1 | -
R  Hydroxyacyl CoANADP oxidoreductase | 3-Oxododecanoyl-CoA + H+ + Nicotinamide adenine dinucleotide phosphate - reduced ⇌ Nicotinamide adenine dinucleotide phosphate + (R)-3-Hydroxydodecanoyl-CoA | cytosol | - | WP_028528432.1 | -
3R  3 Hydroxyacyl CoANADP oxidoreductase | 3-Oxodecanoyl-CoA + H+ + Nicotinamide adenine dinucleotide phosphate - reduced ⇌ Nicotinamide adenine dinucleotide phosphate + (R)-Hydroxydecanoyl-CoA | cytosol | 1.1.1.36 | WP_028528432.1 | -

Subsystem: PHAs Metabolism